Reactions with no subsystem in an organism or community that the file does not name (part 53 of 106)
Subsystem of modelKMX_Amylase (edkerk/pcSecYeastSpecies), a genome-scale metabolic model of an organism or community that the file does not name. It holds 17128 reactions and 738 genes.

11814. r_1646_4_rvs_complex_formation
   KLMA 80367 folding -> r 1646 4 rvs complex  (cytoplasm)

11815. r_1646_5_fwd_complex_formation
   KLMA 50592 folding -> r 1646 5 fwd complex  (cytoplasm)

11816. r_1646_5_rvs_complex_formation
   KLMA 50592 folding -> r 1646 5 rvs complex  (cytoplasm)

11817. r_1653_3_fwd_complex_formation
   KLMA 20459 folding -> r 1653 3 fwd complex  (cytoplasm)

11818. r_1653_3_rvs_complex_formation
   KLMA 20459 folding -> r 1653 3 rvs complex  (cytoplasm)

11819. r_1653_4_fwd_complex_formation
   KLMA 80367 folding -> r 1653 4 fwd complex  (cytoplasm)

11820. r_1653_4_rvs_complex_formation
   KLMA 80367 folding -> r 1653 4 rvs complex  (cytoplasm)

11821. r_1653_5_fwd_complex_formation
   KLMA 50592 folding -> r 1653 5 fwd complex  (cytoplasm)

11822. r_1653_5_rvs_complex_formation
   KLMA 50592 folding -> r 1653 5 rvs complex  (cytoplasm)

11823. r_1668_4_fwd_complex_formation
   KLMA 20459 folding -> r 1668 4 fwd complex  (cytoplasm)

11824. r_1668_4_rvs_complex_formation
   KLMA 20459 folding -> r 1668 4 rvs complex  (cytoplasm)

11825. r_1668_5_fwd_complex_formation
   KLMA 80367 folding -> r 1668 5 fwd complex  (cytoplasm)

11826. r_1668_5_rvs_complex_formation
   KLMA 80367 folding -> r 1668 5 rvs complex  (cytoplasm)

11827. r_1668_6_fwd_complex_formation
   KLMA 50592 folding -> r 1668 6 fwd complex  (cytoplasm)

11828. r_1668_6_rvs_complex_formation
   KLMA 50592 folding -> r 1668 6 rvs complex  (cytoplasm)

11829. r_1673_2_fwd_complex_formation
   KLMA 20459 folding -> r 1673 2 fwd complex  (cytoplasm)

11830. r_1673_2_rvs_complex_formation
   KLMA 20459 folding -> r 1673 2 rvs complex  (cytoplasm)

11831. r_1673_3_fwd_complex_formation
   KLMA 80367 folding -> r 1673 3 fwd complex  (cytoplasm)

11832. r_1673_3_rvs_complex_formation
   KLMA 80367 folding -> r 1673 3 rvs complex  (cytoplasm)

11833. r_1673_4_fwd_complex_formation
   KLMA 50592 folding -> r 1673 4 fwd complex  (cytoplasm)

11834. r_1673_4_rvs_complex_formation
   KLMA 50592 folding -> r 1673 4 rvs complex  (cytoplasm)

11835. r_1678_3_fwd_complex_formation
   KLMA 20459 folding -> r 1678 3 fwd complex  (cytoplasm)

11836. r_1678_3_rvs_complex_formation
   KLMA 20459 folding -> r 1678 3 rvs complex  (cytoplasm)

11837. r_1678_4_fwd_complex_formation
   KLMA 80367 folding -> r 1678 4 fwd complex  (cytoplasm)

11838. r_1678_4_rvs_complex_formation
   KLMA 80367 folding -> r 1678 4 rvs complex  (cytoplasm)

11839. r_1678_5_fwd_complex_formation
   KLMA 50592 folding -> r 1678 5 fwd complex  (cytoplasm)

11840. r_1678_5_rvs_complex_formation
   KLMA 50592 folding -> r 1678 5 rvs complex  (cytoplasm)

11841. r_1687_3_fwd_complex_formation
   KLMA 20459 folding -> r 1687 3 fwd complex  (cytoplasm)

11842. r_1687_3_rvs_complex_formation
   KLMA 20459 folding -> r 1687 3 rvs complex  (cytoplasm)

11843. r_1687_4_fwd_complex_formation
   KLMA 80367 folding -> r 1687 4 fwd complex  (cytoplasm)

11844. r_1687_4_rvs_complex_formation
   KLMA 80367 folding -> r 1687 4 rvs complex  (cytoplasm)

11845. r_1687_5_fwd_complex_formation
   KLMA 50592 folding -> r 1687 5 fwd complex  (cytoplasm)

11846. r_1687_5_rvs_complex_formation
   KLMA 50592 folding -> r 1687 5 rvs complex  (cytoplasm)

11847. r_1695_2_fwd_complex_formation
   KLMA 20459 folding -> r 1695 2 fwd complex  (cytoplasm)

11848. r_1695_2_rvs_complex_formation
   KLMA 20459 folding -> r 1695 2 rvs complex  (cytoplasm)

11849. r_1695_3_fwd_complex_formation
   KLMA 80367 folding -> r 1695 3 fwd complex  (cytoplasm)

11850. r_1695_3_rvs_complex_formation
   KLMA 80367 folding -> r 1695 3 rvs complex  (cytoplasm)

11851. r_1695_4_fwd_complex_formation
   KLMA 50592 folding -> r 1695 4 fwd complex  (cytoplasm)

11852. r_1695_4_rvs_complex_formation
   KLMA 50592 folding -> r 1695 4 rvs complex  (cytoplasm)

11853. r_1700_4_fwd_complex_formation
   KLMA 20459 folding -> r 1700 4 fwd complex  (cytoplasm)

11854. r_1700_4_rvs_complex_formation
   KLMA 20459 folding -> r 1700 4 rvs complex  (cytoplasm)

11855. r_1700_5_fwd_complex_formation
   KLMA 80367 folding -> r 1700 5 fwd complex  (cytoplasm)

11856. r_1700_5_rvs_complex_formation
   KLMA 80367 folding -> r 1700 5 rvs complex  (cytoplasm)

11857. r_1700_6_fwd_complex_formation
   KLMA 50592 folding -> r 1700 6 fwd complex  (cytoplasm)

11858. r_1700_6_rvs_complex_formation
   KLMA 50592 folding -> r 1700 6 rvs complex  (cytoplasm)

11859. r_1702_3_fwd_complex_formation
   KLMA 20459 folding -> r 1702 3 fwd complex  (cytoplasm)

11860. r_1702_3_rvs_complex_formation
   KLMA 20459 folding -> r 1702 3 rvs complex  (cytoplasm)

11861. r_1702_4_fwd_complex_formation
   KLMA 80367 folding -> r 1702 4 fwd complex  (cytoplasm)

11862. r_1702_4_rvs_complex_formation
   KLMA 80367 folding -> r 1702 4 rvs complex  (cytoplasm)

11863. r_1702_5_fwd_complex_formation
   KLMA 50592 folding -> r 1702 5 fwd complex  (cytoplasm)

11864. r_1702_5_rvs_complex_formation
   KLMA 50592 folding -> r 1702 5 rvs complex  (cytoplasm)

11865. r_1706_2_fwd_complex_formation
   KLMA 20459 folding -> r 1706 2 fwd complex  (cytoplasm)

11866. r_1706_2_rvs_complex_formation
   KLMA 20459 folding -> r 1706 2 rvs complex  (cytoplasm)

11867. r_1706_3_fwd_complex_formation
   KLMA 80367 folding -> r 1706 3 fwd complex  (cytoplasm)

11868. r_1706_3_rvs_complex_formation
   KLMA 80367 folding -> r 1706 3 rvs complex  (cytoplasm)

11869. r_1706_4_fwd_complex_formation
   KLMA 50592 folding -> r 1706 4 fwd complex  (cytoplasm)

11870. r_1706_4_rvs_complex_formation
   KLMA 50592 folding -> r 1706 4 rvs complex  (cytoplasm)

11871. r_1708_5_fwd_complex_formation
   KLMA 20459 folding -> r 1708 5 fwd complex  (cytoplasm)

11872. r_1708_5_rvs_complex_formation
   KLMA 20459 folding -> r 1708 5 rvs complex  (cytoplasm)

11873. r_1708_6_fwd_complex_formation
   KLMA 80367 folding -> r 1708 6 fwd complex  (cytoplasm)

11874. r_1708_6_rvs_complex_formation
   KLMA 80367 folding -> r 1708 6 rvs complex  (cytoplasm)

11875. r_1708_7_fwd_complex_formation
   KLMA 50592 folding -> r 1708 7 fwd complex  (cytoplasm)

11876. r_1708_7_rvs_complex_formation
   KLMA 50592 folding -> r 1708 7 rvs complex  (cytoplasm)

11877. r_1719_3_fwd_complex_formation
   KLMA 20459 folding -> r 1719 3 fwd complex  (cytoplasm)

11878. r_1719_3_rvs_complex_formation
   KLMA 20459 folding -> r 1719 3 rvs complex  (cytoplasm)

11879. r_1719_4_fwd_complex_formation
   KLMA 80367 folding -> r 1719 4 fwd complex  (cytoplasm)

11880. r_1719_4_rvs_complex_formation
   KLMA 80367 folding -> r 1719 4 rvs complex  (cytoplasm)

11881. r_1719_5_fwd_complex_formation
   KLMA 50592 folding -> r 1719 5 fwd complex  (cytoplasm)

11882. r_1719_5_rvs_complex_formation
   KLMA 50592 folding -> r 1719 5 rvs complex  (cytoplasm)

11883. KLMA_10458 folding into c
   KLMA 10458 peptide -> KLMA 10458 folding  (cytoplasm)

11884. KLMA_10458 Misfolding
   KLMA 10458 folding -> KLMA 10458 misfolding  (cytoplasm)

11885. KLMA_10458 Misfolding
   KLMA 10458 misfolding -> KLMA 10458 subunit  (cytoplasm)

11886. r_KLMA_10458_subunit_degradation
   523 ATP + 523 H2O + KLMA 10458 subunit -> 523 H+ + 523 ADP + 523 phosphate + 33 L-glycine + 17 L-serine + 35 L-glutamate + 12 L-glutamine + 20 L-aspartate + 30 L-alanine + 23 L-asparagine + 21 L-arginine + 21 L-threonine + 8 L-tryptophan + 7 L-methionine + 27 L-leucine + 22 L-valine + 25 L-isoleucine + 33 L-lysine + 24 L-proline + 4 L-histidine + 17 L-phenylalanine + 25 L-tyrosine  (cytoplasm)

11887. KLMA_10462 folding into c
   KLMA 10462 peptide -> KLMA 10462 folding  (cytoplasm)

11888. KLMA_10462 Misfolding
   KLMA 10462 folding -> KLMA 10462 misfolding  (cytoplasm)

11889. KLMA_10462 Misfolding
   KLMA 10462 misfolding -> KLMA 10462 subunit  (cytoplasm)

11890. r_KLMA_10462_subunit_degradation
   568 ATP + 568 H2O + KLMA 10462 subunit -> 568 H+ + 568 ADP + 568 phosphate + 36 L-glycine + 32 L-serine + 29 L-glutamate + 11 L-glutamine + 26 L-aspartate + 55 L-alanine + 22 L-asparagine + 12 L-arginine + 19 L-threonine + L-cysteine + 5 L-tryptophan + 8 L-methionine + 45 L-leucine + 32 L-valine + 22 L-isoleucine + 36 L-lysine + 15 L-proline + 8 L-histidine + 13 L-phenylalanine + 11 L-tyrosine  (cytoplasm)

11891. KLMA_10464 folding into c
   KLMA 10464 peptide -> KLMA 10464 folding  (cytoplasm)

11892. KLMA_10464 Misfolding
   KLMA 10464 folding -> KLMA 10464 misfolding  (cytoplasm)

11893. KLMA_10464 Misfolding
   KLMA 10464 misfolding -> KLMA 10464 subunit  (cytoplasm)

11894. r_KLMA_10464_subunit_degradation
   551 ATP + 551 H2O + KLMA 10464 subunit -> 551 H+ + 551 ADP + 551 phosphate + 28 L-glycine + 26 L-serine + 24 L-glutamate + 25 L-glutamine + 24 L-aspartate + 33 L-alanine + 20 L-asparagine + 18 L-arginine + 24 L-threonine + 4 L-cysteine + 10 L-tryptophan + 4 L-methionine + 34 L-leucine + 36 L-valine + 24 L-isoleucine + 20 L-lysine + 25 L-proline + 10 L-histidine + 16 L-phenylalanine + 20 L-tyrosine  (cytoplasm)

11895. KLMA_10468 folding into c
   KLMA 10468 peptide -> KLMA 10468 folding  (cytoplasm)

11896. KLMA_10468 Misfolding
   KLMA 10468 folding -> KLMA 10468 misfolding  (cytoplasm)

11897. KLMA_10468 Misfolding
   KLMA 10468 misfolding -> KLMA 10468 subunit  (cytoplasm)

11898. r_KLMA_10468_subunit_degradation
   639 ATP + 639 H2O + KLMA 10468 subunit -> 639 H+ + 639 ADP + 639 phosphate + 53 L-glycine + 27 L-serine + 29 L-glutamate + 15 L-glutamine + 29 L-aspartate + 50 L-alanine + 20 L-asparagine + 20 L-arginine + 18 L-threonine + 5 L-cysteine + 8 L-tryptophan + 10 L-methionine + 44 L-leucine + 30 L-valine + 36 L-isoleucine + 32 L-lysine + 21 L-proline + 11 L-histidine + 20 L-phenylalanine + 15 L-tyrosine  (cytoplasm)

11899. KLMA_10475_Post_translation_PSTA_sec_RAC_complex
   KLMA 10475 peptide -> KLMA 10475 translocate 1  (cytoplasm)

11900. KLMA_10475_Post_translation_PSTA_sec_Ssa1_Ydj1_Snl1_complex
   ATP + H2O + KLMA 10475 translocate 1 -> H+ + ADP + phosphate + KLMA 10475 translocate 2  (cytoplasm)

11901. KLMA_10475_Post_translation_PSTA_sec_SEC61SEC63C_complex
   KLMA 10475 translocate 2 -> KLMA 10475 translocate 3  (cytoplasm)

11902. KLMA_10481 folding into c
   KLMA 10481 peptide -> KLMA 10481 folding  (cytoplasm)

11903. KLMA_10481 Misfolding
   KLMA 10481 folding -> KLMA 10481 misfolding  (cytoplasm)

11904. KLMA_10481 Misfolding
   KLMA 10481 misfolding -> KLMA 10481 subunit  (cytoplasm)

11905. r_KLMA_10481_subunit_degradation
   539 ATP + 539 H2O + KLMA 10481 subunit -> 539 H+ + 539 ADP + 539 phosphate + 23 L-glycine + 42 L-serine + 21 L-glutamate + 20 L-glutamine + 35 L-aspartate + 17 L-alanine + 19 L-asparagine + 18 L-arginine + 21 L-threonine + 3 L-cysteine + 3 L-tryptophan + 12 L-methionine + 43 L-leucine + 30 L-valine + 22 L-isoleucine + 20 L-lysine + 18 L-proline + 8 L-histidine + 23 L-phenylalanine + 18 L-tyrosine  (cytoplasm)

11906. KLMA_10483 folding into c
   KLMA 10483 peptide -> KLMA 10483 folding  (cytoplasm)

11907. KLMA_10483 Misfolding
   KLMA 10483 folding -> KLMA 10483 misfolding  (cytoplasm)

11908. KLMA_10483 Misfolding
   KLMA 10483 misfolding -> KLMA 10483 subunit  (cytoplasm)

11909. r_KLMA_10483_subunit_degradation
   978 ATP + 978 H2O + KLMA 10483 subunit -> 978 H+ + 978 ADP + 978 phosphate + 41 L-glycine + 60 L-serine + 56 L-glutamate + 28 L-glutamine + 44 L-aspartate + 54 L-alanine + 44 L-asparagine + 30 L-arginine + 39 L-threonine + 10 L-cysteine + 13 L-tryptophan + 10 L-methionine + 71 L-leucine + 50 L-valine + 37 L-isoleucine + 53 L-lysine + 31 L-proline + 17 L-histidine + 29 L-phenylalanine + 37 L-tyrosine  (cytoplasm)

11910. KLMA_10488 folding into c
   KLMA 10488 peptide -> KLMA 10488 folding  (cytoplasm)

11911. KLMA_10488 Misfolding
   KLMA 10488 folding -> KLMA 10488 misfolding  (cytoplasm)

11912. KLMA_10488 Misfolding
   KLMA 10488 misfolding -> KLMA 10488 subunit  (cytoplasm)

11913. r_KLMA_10488_subunit_degradation
   318 ATP + 318 H2O + KLMA 10488 subunit -> 318 H+ + 318 ADP + 318 phosphate + 13 L-glycine + 17 L-serine + 23 L-glutamate + 9 L-glutamine + 13 L-aspartate + 16 L-alanine + 7 L-asparagine + 19 L-arginine + 12 L-threonine + 3 L-cysteine + L-tryptophan + 9 L-methionine + 24 L-leucine + 18 L-valine + 15 L-isoleucine + 16 L-lysine + 10 L-proline + 7 L-histidine + 8 L-phenylalanine + 6 L-tyrosine  (cytoplasm)

11914. KLMA_10498 signal peptide recognition
   KLMA 10498 peptide -> KLMA 10498 translocate 1  (cytoplasm)

11915. KLMA_10498 signal peptide recognition
   KLMA 10498 translocate 1 -> KLMA 10498 translocate 2  (cytoplasm)

11916. Biding of KLMA_10498-SRPC-SRC to the translocator SEC61C SRCPC and SRC dissociation
   2 H2O + 2 GTP + KLMA 10498 translocate 2 -> H+ + 2 phosphate + 2 GDP + KLMA 10498 translocate 3  (cytoplasm)

11917. Biding of KLMA_10498-SRPC-SRC to the translocator SEC61C alternative SRCPC and SRC dissociation
   2 H2O + 2 GTP + KLMA 10498 translocate 2 -> H+ + 2 phosphate + 2 GDP + KLMA 10498 translocate 3  (cytoplasm)

11918. KLMA_10505 folding into c
   KLMA 10505 peptide -> KLMA 10505 folding  (cytoplasm)

11919. KLMA_10505 Misfolding
   KLMA 10505 folding -> KLMA 10505 misfolding  (cytoplasm)

11920. KLMA_10505 Misfolding
   KLMA 10505 misfolding -> KLMA 10505 subunit  (cytoplasm)

11921. r_KLMA_10505_subunit_degradation
   661 ATP + 661 H2O + KLMA 10505 subunit -> 661 H+ + 661 ADP + 661 phosphate + 41 L-glycine + 30 L-serine + 33 L-glutamate + 14 L-glutamine + 32 L-aspartate + 43 L-alanine + 31 L-asparagine + 33 L-arginine + 21 L-threonine + 14 L-cysteine + 15 L-methionine + 37 L-leucine + 42 L-valine + 28 L-isoleucine + 23 L-lysine + 18 L-proline + 10 L-histidine + 20 L-phenylalanine + 25 L-tyrosine  (cytoplasm)

11922. KLMA_10506_Post_translation_PSTA_sec_RAC_complex
   KLMA 10506 peptide -> KLMA 10506 translocate 1  (cytoplasm)

11923. KLMA_10506_Post_translation_PSTA_sec_Ssa1_Ydj1_Snl1_complex
   ATP + H2O + KLMA 10506 translocate 1 -> H+ + ADP + phosphate + KLMA 10506 translocate 2  (cytoplasm)

11924. KLMA_10506_Post_translation_PSTA_sec_SEC61SEC63C_complex
   KLMA 10506 translocate 2 -> KLMA 10506 translocate 3  (cytoplasm)

11925. KLMA_10508 signal peptide recognition
   KLMA 10508 peptide -> KLMA 10508 translocate 1  (cytoplasm)

11926. KLMA_10508 signal peptide recognition
   KLMA 10508 translocate 1 -> KLMA 10508 translocate 2  (cytoplasm)

11927. Biding of KLMA_10508-SRPC-SRC to the translocator SEC61C SRCPC and SRC dissociation
   2 H2O + 2 GTP + KLMA 10508 translocate 2 -> H+ + 2 phosphate + 2 GDP + KLMA 10508 translocate 3  (cytoplasm)

11928. Biding of KLMA_10508-SRPC-SRC to the translocator SEC61C alternative SRCPC and SRC dissociation
   2 H2O + 2 GTP + KLMA 10508 translocate 2 -> H+ + 2 phosphate + 2 GDP + KLMA 10508 translocate 3  (cytoplasm)

11929. KLMA_10511 folding into c
   KLMA 10511 peptide -> KLMA 10511 folding  (cytoplasm)

11930. KLMA_10511 Misfolding
   KLMA 10511 folding -> KLMA 10511 misfolding  (cytoplasm)

11931. KLMA_10511 Misfolding
   KLMA 10511 misfolding -> KLMA 10511 subunit  (cytoplasm)

11932. r_KLMA_10511_subunit_degradation
   635 ATP + 635 H2O + KLMA 10511 subunit -> 635 H+ + 635 ADP + 635 phosphate + 16 L-glycine + 43 L-serine + 36 L-glutamate + 27 L-glutamine + 25 L-aspartate + 24 L-alanine + 27 L-asparagine + 26 L-arginine + 29 L-threonine + 19 L-cysteine + 8 L-tryptophan + 16 L-methionine + 54 L-leucine + 26 L-valine + 16 L-isoleucine + 34 L-lysine + 19 L-proline + 15 L-histidine + 15 L-phenylalanine + 15 L-tyrosine  (cytoplasm)

11933. KLMA_10513 folding into c
   KLMA 10513 peptide -> KLMA 10513 folding  (cytoplasm)

11934. KLMA_10513 Misfolding
   KLMA 10513 folding -> KLMA 10513 misfolding  (cytoplasm)

11935. KLMA_10513 Misfolding
   KLMA 10513 misfolding -> KLMA 10513 subunit  (cytoplasm)

11936. r_KLMA_10513_subunit_degradation
   309 ATP + 309 H2O + KLMA 10513 subunit -> 309 H+ + 309 ADP + 309 phosphate + 15 L-glycine + 10 L-serine + 16 L-glutamate + 20 L-glutamine + 13 L-aspartate + 16 L-alanine + 3 L-asparagine + 17 L-arginine + 12 L-threonine + 4 L-cysteine + L-tryptophan + 6 L-methionine + 25 L-leucine + 20 L-valine + 6 L-isoleucine + 16 L-lysine + 15 L-proline + 10 L-histidine + 4 L-phenylalanine + 10 L-tyrosine  (cytoplasm)

11937. KLMA_10514 folding into c
   KLMA 10514 peptide -> KLMA 10514 folding  (cytoplasm)

11938. KLMA_10514 Misfolding
   KLMA 10514 folding -> KLMA 10514 misfolding  (cytoplasm)

11939. KLMA_10514 Misfolding
   KLMA 10514 misfolding -> KLMA 10514 subunit  (cytoplasm)

11940. r_KLMA_10514_subunit_degradation
   486 ATP + 486 H2O + KLMA 10514 subunit -> 486 H+ + 486 ADP + 486 phosphate + 34 L-glycine + 20 L-serine + 29 L-glutamate + 11 L-glutamine + 19 L-aspartate + 26 L-alanine + 16 L-asparagine + 17 L-arginine + 23 L-threonine + 4 L-cysteine + 8 L-tryptophan + 9 L-methionine + 32 L-leucine + 27 L-valine + 20 L-isoleucine + 27 L-lysine + 21 L-proline + 2 L-histidine + 14 L-phenylalanine + 16 L-tyrosine  (cytoplasm)

11941. KLMA_10516 signal peptide recognition
   KLMA 10516 peptide -> KLMA 10516 translocate 1  (cytoplasm)

11942. KLMA_10516 signal peptide recognition
   KLMA 10516 translocate 1 -> KLMA 10516 translocate 2  (cytoplasm)

11943. Biding of KLMA_10516-SRPC-SRC to the translocator SEC61C SRCPC and SRC dissociation
   2 H2O + 2 GTP + KLMA 10516 translocate 2 -> H+ + 2 phosphate + 2 GDP + KLMA 10516 translocate 3  (cytoplasm)

11944. Biding of KLMA_10516-SRPC-SRC to the translocator SEC61C alternative SRCPC and SRC dissociation
   2 H2O + 2 GTP + KLMA 10516 translocate 2 -> H+ + 2 phosphate + 2 GDP + KLMA 10516 translocate 3  (cytoplasm)

11945. KLMA_10518 signal peptide recognition
   KLMA 10518 peptide -> KLMA 10518 translocate 1  (cytoplasm)

11946. KLMA_10518 signal peptide recognition
   KLMA 10518 translocate 1 -> KLMA 10518 translocate 2  (cytoplasm)

11947. Biding of KLMA_10518-SRPC-SRC to the translocator SEC61C SRCPC and SRC dissociation
   2 H2O + 2 GTP + KLMA 10518 translocate 2 -> H+ + 2 phosphate + 2 GDP + KLMA 10518 translocate 3  (cytoplasm)

11948. Biding of KLMA_10518-SRPC-SRC to the translocator SEC61C alternative SRCPC and SRC dissociation
   2 H2O + 2 GTP + KLMA 10518 translocate 2 -> H+ + 2 phosphate + 2 GDP + KLMA 10518 translocate 3  (cytoplasm)

11949. KLMA_10519 signal peptide recognition
   KLMA 10519 peptide -> KLMA 10519 translocate 1  (cytoplasm)

11950. KLMA_10519 signal peptide recognition
   KLMA 10519 translocate 1 -> KLMA 10519 translocate 2  (cytoplasm)

11951. Biding of KLMA_10519-SRPC-SRC to the translocator SEC61C SRCPC and SRC dissociation
   2 H2O + 2 GTP + KLMA 10519 translocate 2 -> H+ + 2 phosphate + 2 GDP + KLMA 10519 translocate 3  (cytoplasm)

11952. Biding of KLMA_10519-SRPC-SRC to the translocator SEC61C alternative SRCPC and SRC dissociation
   2 H2O + 2 GTP + KLMA 10519 translocate 2 -> H+ + 2 phosphate + 2 GDP + KLMA 10519 translocate 3  (cytoplasm)

11953. KLMA_10524 folding into c
   KLMA 10524 peptide -> KLMA 10524 folding  (cytoplasm)

11954. KLMA_10524 Misfolding
   KLMA 10524 folding -> KLMA 10524 misfolding  (cytoplasm)

11955. KLMA_10524 Misfolding
   KLMA 10524 misfolding -> KLMA 10524 subunit  (cytoplasm)

11956. r_KLMA_10524_subunit_degradation
   596 ATP + 596 H2O + KLMA 10524 subunit -> 596 H+ + 596 ADP + 596 phosphate + 27 L-glycine + 26 L-serine + 50 L-glutamate + 23 L-glutamine + 23 L-aspartate + 27 L-alanine + 23 L-asparagine + 21 L-arginine + 14 L-threonine + 9 L-cysteine + 6 L-tryptophan + 8 L-methionine + 39 L-leucine + 37 L-valine + 20 L-isoleucine + 43 L-lysine + 17 L-proline + 8 L-histidine + 18 L-phenylalanine + 21 L-tyrosine  (cytoplasm)

11957. KLMA_10527 signal peptide recognition
   KLMA 10527 peptide -> KLMA 10527 translocate 1  (cytoplasm)

11958. KLMA_10527 signal peptide recognition
   KLMA 10527 translocate 1 -> KLMA 10527 translocate 2  (cytoplasm)

11959. Biding of KLMA_10527-SRPC-SRC to the translocator SEC61C SRCPC and SRC dissociation
   2 H2O + 2 GTP + KLMA 10527 translocate 2 -> H+ + 2 phosphate + 2 GDP + KLMA 10527 translocate 3  (cytoplasm)

11960. Biding of KLMA_10527-SRPC-SRC to the translocator SEC61C alternative SRCPC and SRC dissociation
   2 H2O + 2 GTP + KLMA 10527 translocate 2 -> H+ + 2 phosphate + 2 GDP + KLMA 10527 translocate 3  (cytoplasm)

11961. KLMA_10532_Post_translation_PSTA_sec_RAC_complex
   KLMA 10532 peptide -> KLMA 10532 translocate 1  (cytoplasm)

11962. KLMA_10532_Post_translation_PSTA_sec_Ssa1_Ydj1_Snl1_complex
   ATP + H2O + KLMA 10532 translocate 1 -> H+ + ADP + phosphate + KLMA 10532 translocate 2  (cytoplasm)

11963. KLMA_10532_Post_translation_PSTA_sec_SEC61SEC63C_complex
   KLMA 10532 translocate 2 -> KLMA 10532 translocate 3  (cytoplasm)

11964. KLMA_10537 folding into c
   KLMA 10537 peptide -> KLMA 10537 folding  (cytoplasm)

11965. KLMA_10537 Misfolding
   KLMA 10537 folding -> KLMA 10537 misfolding  (cytoplasm)

11966. KLMA_10537 Misfolding
   KLMA 10537 misfolding -> KLMA 10537 subunit  (cytoplasm)

11967. r_KLMA_10537_subunit_degradation
   761 ATP + 761 H2O + KLMA 10537 subunit -> 761 H+ + 761 ADP + 761 phosphate + 28 L-glycine + 49 L-serine + 39 L-glutamate + 30 L-glutamine + 48 L-aspartate + 26 L-alanine + 35 L-asparagine + 33 L-arginine + 30 L-threonine + 4 L-cysteine + 9 L-tryptophan + 8 L-methionine + 45 L-leucine + 31 L-valine + 29 L-isoleucine + 34 L-lysine + 31 L-proline + 23 L-histidine + 33 L-phenylalanine + 22 L-tyrosine  (cytoplasm)

11968. KLMA_10540 folding into c
   KLMA 10540 peptide -> KLMA 10540 folding  (cytoplasm)

11969. KLMA_10540 Misfolding
   KLMA 10540 folding -> KLMA 10540 misfolding  (cytoplasm)

11970. KLMA_10540 Misfolding
   KLMA 10540 misfolding -> KLMA 10540 subunit  (cytoplasm)

11971. r_KLMA_10540_subunit_degradation
   540 ATP + 540 H2O + KLMA 10540 subunit -> 540 H+ + 540 ADP + 540 phosphate + 37 L-glycine + 23 L-serine + 23 L-glutamate + 9 L-glutamine + 30 L-aspartate + 43 L-alanine + 19 L-asparagine + 10 L-arginine + 21 L-threonine + L-cysteine + 2 L-tryptophan + 3 L-methionine + 41 L-leucine + 42 L-valine + 22 L-isoleucine + 40 L-lysine + 17 L-proline + 8 L-histidine + 20 L-phenylalanine + 6 L-tyrosine  (cytoplasm)

11972. KLMA_10545 signal peptide recognition
   KLMA 10545 peptide -> KLMA 10545 translocate 1  (cytoplasm)

11973. KLMA_10545 signal peptide recognition
   KLMA 10545 translocate 1 -> KLMA 10545 translocate 2  (cytoplasm)

11974. Biding of KLMA_10545-SRPC-SRC to the translocator SEC61C SRCPC and SRC dissociation
   2 H2O + 2 GTP + KLMA 10545 translocate 2 -> H+ + 2 phosphate + 2 GDP + KLMA 10545 translocate 3  (cytoplasm)

11975. Biding of KLMA_10545-SRPC-SRC to the translocator SEC61C alternative SRCPC and SRC dissociation
   2 H2O + 2 GTP + KLMA 10545 translocate 2 -> H+ + 2 phosphate + 2 GDP + KLMA 10545 translocate 3  (cytoplasm)

11976. KLMA_10546 signal peptide recognition
   KLMA 10546 peptide -> KLMA 10546 translocate 1  (cytoplasm)

11977. KLMA_10546 signal peptide recognition
   KLMA 10546 translocate 1 -> KLMA 10546 translocate 2  (cytoplasm)

11978. Biding of KLMA_10546-SRPC-SRC to the translocator SEC61C SRCPC and SRC dissociation
   2 H2O + 2 GTP + KLMA 10546 translocate 2 -> H+ + 2 phosphate + 2 GDP + KLMA 10546 translocate 3  (cytoplasm)

11979. Biding of KLMA_10546-SRPC-SRC to the translocator SEC61C alternative SRCPC and SRC dissociation
   2 H2O + 2 GTP + KLMA 10546 translocate 2 -> H+ + 2 phosphate + 2 GDP + KLMA 10546 translocate 3  (cytoplasm)

11980. KLMA_10547 signal peptide recognition
   KLMA 10547 peptide -> KLMA 10547 translocate 1  (cytoplasm)

11981. KLMA_10547 signal peptide recognition
   KLMA 10547 translocate 1 -> KLMA 10547 translocate 2  (cytoplasm)

11982. Biding of KLMA_10547-SRPC-SRC to the translocator SEC61C SRCPC and SRC dissociation
   2 H2O + 2 GTP + KLMA 10547 translocate 2 -> H+ + 2 phosphate + 2 GDP + KLMA 10547 translocate 3  (cytoplasm)

11983. Biding of KLMA_10547-SRPC-SRC to the translocator SEC61C alternative SRCPC and SRC dissociation
   2 H2O + 2 GTP + KLMA 10547 translocate 2 -> H+ + 2 phosphate + 2 GDP + KLMA 10547 translocate 3  (cytoplasm)

11984. KLMA_10559 signal peptide recognition
   KLMA 10559 peptide -> KLMA 10559 translocate 1  (cytoplasm)

11985. KLMA_10559 signal peptide recognition
   KLMA 10559 translocate 1 -> KLMA 10559 translocate 2  (cytoplasm)

11986. Biding of KLMA_10559-SRPC-SRC to the translocator SEC61C SRCPC and SRC dissociation
   2 H2O + 2 GTP + KLMA 10559 translocate 2 -> H+ + 2 phosphate + 2 GDP + KLMA 10559 translocate 3  (cytoplasm)

11987. Biding of KLMA_10559-SRPC-SRC to the translocator SEC61C alternative SRCPC and SRC dissociation
   2 H2O + 2 GTP + KLMA 10559 translocate 2 -> H+ + 2 phosphate + 2 GDP + KLMA 10559 translocate 3  (cytoplasm)

11988. KLMA_10587 folding into c
   KLMA 10587 peptide -> KLMA 10587 folding  (cytoplasm)

11989. KLMA_10587 Misfolding
   KLMA 10587 folding -> KLMA 10587 misfolding  (cytoplasm)

11990. KLMA_10587 Misfolding
   KLMA 10587 misfolding -> KLMA 10587 subunit  (cytoplasm)

11991. r_KLMA_10587_subunit_degradation
   292 ATP + 292 H2O + KLMA 10587 subunit -> 292 H+ + 292 ADP + 292 phosphate + 18 L-glycine + 14 L-serine + 19 L-glutamate + 6 L-glutamine + 11 L-aspartate + 20 L-alanine + 11 L-asparagine + 12 L-arginine + 10 L-threonine + L-cysteine + 4 L-methionine + 21 L-leucine + 16 L-valine + 20 L-isoleucine + 16 L-lysine + 6 L-proline + L-histidine + 12 L-phenylalanine + 8 L-tyrosine  (cytoplasm)

11992. KLMA_10592 folding into c
   KLMA 10592 peptide -> KLMA 10592 folding  (cytoplasm)

11993. KLMA_10592 Misfolding
   KLMA 10592 folding -> KLMA 10592 misfolding  (cytoplasm)

11994. KLMA_10592 Misfolding
   KLMA 10592 misfolding -> KLMA 10592 subunit  (cytoplasm)

11995. r_KLMA_10592_subunit_degradation
   525 ATP + 525 H2O + KLMA 10592 subunit -> 525 H+ + 525 ADP + 525 phosphate + 36 L-glycine + 26 L-serine + 32 L-glutamate + 13 L-glutamine + 21 L-aspartate + 41 L-alanine + 17 L-asparagine + 22 L-arginine + 18 L-threonine + L-cysteine + 3 L-tryptophan + 5 L-methionine + 32 L-leucine + 29 L-valine + 19 L-isoleucine + 23 L-lysine + 21 L-proline + 8 L-histidine + 19 L-phenylalanine + 19 L-tyrosine  (cytoplasm)

11996. KLMA_10598 signal peptide recognition
   KLMA 10598 peptide -> KLMA 10598 translocate 1  (cytoplasm)

11997. KLMA_10598 signal peptide recognition
   KLMA 10598 translocate 1 -> KLMA 10598 translocate 2  (cytoplasm)

11998. Biding of KLMA_10598-SRPC-SRC to the translocator SEC61C SRCPC and SRC dissociation
   2 H2O + 2 GTP + KLMA 10598 translocate 2 -> H+ + 2 phosphate + 2 GDP + KLMA 10598 translocate 3  (cytoplasm)

11999. Biding of KLMA_10598-SRPC-SRC to the translocator SEC61C alternative SRCPC and SRC dissociation
   2 H2O + 2 GTP + KLMA 10598 translocate 2 -> H+ + 2 phosphate + 2 GDP + KLMA 10598 translocate 3  (cytoplasm)

12000. KLMA_10599 signal peptide recognition
   KLMA 10599 peptide -> KLMA 10599 translocate 1  (cytoplasm)

12001. KLMA_10599 signal peptide recognition
   KLMA 10599 translocate 1 -> KLMA 10599 translocate 2  (cytoplasm)

12002. Biding of KLMA_10599-SRPC-SRC to the translocator SEC61C SRCPC and SRC dissociation
   2 H2O + 2 GTP + KLMA 10599 translocate 2 -> H+ + 2 phosphate + 2 GDP + KLMA 10599 translocate 3  (cytoplasm)

12003. Biding of KLMA_10599-SRPC-SRC to the translocator SEC61C alternative SRCPC and SRC dissociation
   2 H2O + 2 GTP + KLMA 10599 translocate 2 -> H+ + 2 phosphate + 2 GDP + KLMA 10599 translocate 3  (cytoplasm)

12004. KLMA_10633 folding into c
   KLMA 10633 peptide -> KLMA 10633 folding  (cytoplasm)

12005. KLMA_10633 Misfolding
   KLMA 10633 folding -> KLMA 10633 misfolding  (cytoplasm)

12006. KLMA_10633 Misfolding
   KLMA 10633 misfolding -> KLMA 10633 subunit  (cytoplasm)

12007. r_KLMA_10633_subunit_degradation
   469 ATP + 469 H2O + KLMA 10633 subunit -> 469 H+ + 469 ADP + 469 phosphate + 19 L-glycine + 22 L-serine + 25 L-glutamate + 10 L-glutamine + 16 L-aspartate + 35 L-alanine + 13 L-asparagine + 6 L-arginine + 22 L-threonine + 7 L-cysteine + 3 L-tryptophan + 7 L-methionine + 32 L-leucine + 25 L-valine + 27 L-isoleucine + 30 L-lysine + 24 L-proline + 13 L-histidine + 15 L-phenylalanine + 11 L-tyrosine  (cytoplasm)

12008. KLMA_10635 signal peptide recognition
   KLMA 10635 peptide -> KLMA 10635 translocate 1  (cytoplasm)

12009. KLMA_10635 signal peptide recognition
   KLMA 10635 translocate 1 -> KLMA 10635 translocate 2  (cytoplasm)

12010. Biding of KLMA_10635-SRPC-SRC to the translocator SEC61C SRCPC and SRC dissociation
   2 H2O + 2 GTP + KLMA 10635 translocate 2 -> H+ + 2 phosphate + 2 GDP + KLMA 10635 translocate 3  (cytoplasm)

12011. Biding of KLMA_10635-SRPC-SRC to the translocator SEC61C alternative SRCPC and SRC dissociation
   2 H2O + 2 GTP + KLMA 10635 translocate 2 -> H+ + 2 phosphate + 2 GDP + KLMA 10635 translocate 3  (cytoplasm)

12012. KLMA_10649 signal peptide recognition
   KLMA 10649 peptide -> KLMA 10649 translocate 1  (cytoplasm)

12013. KLMA_10649 signal peptide recognition
   KLMA 10649 translocate 1 -> KLMA 10649 translocate 2  (cytoplasm)

12014. Biding of KLMA_10649-SRPC-SRC to the translocator SEC61C SRCPC and SRC dissociation
   2 H2O + 2 GTP + KLMA 10649 translocate 2 -> H+ + 2 phosphate + 2 GDP + KLMA 10649 translocate 3  (cytoplasm)

12015. Biding of KLMA_10649-SRPC-SRC to the translocator SEC61C alternative SRCPC and SRC dissociation
   2 H2O + 2 GTP + KLMA 10649 translocate 2 -> H+ + 2 phosphate + 2 GDP + KLMA 10649 translocate 3  (cytoplasm)

12016. KLMA_10653_Post_translation_PSTA_sec_RAC_complex
   KLMA 10653 peptide -> KLMA 10653 translocate 1  (cytoplasm)

12017. KLMA_10653_Post_translation_PSTA_sec_Ssa1_Ydj1_Snl1_complex
   ATP + H2O + KLMA 10653 translocate 1 -> H+ + ADP + phosphate + KLMA 10653 translocate 2  (cytoplasm)

12018. KLMA_10653_Post_translation_PSTA_sec_SEC61SEC63C_complex
   KLMA 10653 translocate 2 -> KLMA 10653 translocate 3  (cytoplasm)

12019. KLMA_10654_Post_translation_PSTA_sec_RAC_complex
   KLMA 10654 peptide -> KLMA 10654 translocate 1  (cytoplasm)

12020. KLMA_10654_Post_translation_PSTA_sec_Ssa1_Ydj1_Snl1_complex
   ATP + H2O + KLMA 10654 translocate 1 -> H+ + ADP + phosphate + KLMA 10654 translocate 2  (cytoplasm)

12021. KLMA_10654_Post_translation_PSTA_sec_SEC61SEC63C_complex
   KLMA 10654 translocate 2 -> KLMA 10654 translocate 3  (cytoplasm)

12022. KLMA_10655_Post_translation_PSTA_sec_RAC_complex
   KLMA 10655 peptide -> KLMA 10655 translocate 1  (cytoplasm)

12023. KLMA_10655_Post_translation_PSTA_sec_Ssa1_Ydj1_Snl1_complex
   ATP + H2O + KLMA 10655 translocate 1 -> H+ + ADP + phosphate + KLMA 10655 translocate 2  (cytoplasm)

12024. KLMA_10655_Post_translation_PSTA_sec_SEC61SEC63C_complex
   KLMA 10655 translocate 2 -> KLMA 10655 translocate 3  (cytoplasm)

12025. KLMA_10656 signal peptide recognition
   KLMA 10656 peptide -> KLMA 10656 translocate 1  (cytoplasm)

12026. KLMA_10656 signal peptide recognition
   KLMA 10656 translocate 1 -> KLMA 10656 translocate 2  (cytoplasm)

12027. Biding of KLMA_10656-SRPC-SRC to the translocator SEC61C SRCPC and SRC dissociation
   2 H2O + 2 GTP + KLMA 10656 translocate 2 -> H+ + 2 phosphate + 2 GDP + KLMA 10656 translocate 3  (cytoplasm)

12028. Biding of KLMA_10656-SRPC-SRC to the translocator SEC61C alternative SRCPC and SRC dissociation
   2 H2O + 2 GTP + KLMA 10656 translocate 2 -> H+ + 2 phosphate + 2 GDP + KLMA 10656 translocate 3  (cytoplasm)

12029. KLMA_10658 signal peptide recognition
   KLMA 10658 peptide -> KLMA 10658 translocate 1  (cytoplasm)

12030. KLMA_10658 signal peptide recognition
   KLMA 10658 translocate 1 -> KLMA 10658 translocate 2  (cytoplasm)

12031. Biding of KLMA_10658-SRPC-SRC to the translocator SEC61C SRCPC and SRC dissociation
   2 H2O + 2 GTP + KLMA 10658 translocate 2 -> H+ + 2 phosphate + 2 GDP + KLMA 10658 translocate 3  (cytoplasm)

12032. Biding of KLMA_10658-SRPC-SRC to the translocator SEC61C alternative SRCPC and SRC dissociation
   2 H2O + 2 GTP + KLMA 10658 translocate 2 -> H+ + 2 phosphate + 2 GDP + KLMA 10658 translocate 3  (cytoplasm)

12033. KLMA_10663 folding into c
   KLMA 10663 peptide -> KLMA 10663 folding  (cytoplasm)

12034. KLMA_10663 Misfolding
   KLMA 10663 folding -> KLMA 10663 misfolding  (cytoplasm)

12035. KLMA_10663 Misfolding
   KLMA 10663 misfolding -> KLMA 10663 subunit  (cytoplasm)

12036. r_KLMA_10663_subunit_degradation
   197 ATP + 197 H2O + KLMA 10663 subunit -> 197 H+ + 197 ADP + 197 phosphate + 12 L-glycine + 8 L-serine + 10 L-glutamate + 5 L-glutamine + 9 L-aspartate + 12 L-alanine + 5 L-asparagine + 7 L-arginine + 8 L-threonine + L-cysteine + 3 L-tryptophan + 3 L-methionine + 16 L-leucine + 11 L-valine + 10 L-isoleucine + 13 L-lysine + 7 L-proline + 2 L-histidine + 6 L-phenylalanine + 5 L-tyrosine  (cytoplasm)

12037. KLMA_10670 folding into c
   KLMA 10670 peptide -> KLMA 10670 folding  (cytoplasm)

12038. KLMA_10670 Misfolding
   KLMA 10670 folding -> KLMA 10670 misfolding  (cytoplasm)

12039. KLMA_10670 Misfolding
   KLMA 10670 misfolding -> KLMA 10670 subunit  (cytoplasm)

12040. r_KLMA_10670_subunit_degradation
   721 ATP + 721 H2O + KLMA 10670 subunit -> 721 H+ + 721 ADP + 721 phosphate + 32 L-glycine + 28 L-serine + 62 L-glutamate + 26 L-glutamine + 29 L-aspartate + 42 L-alanine + 16 L-asparagine + 35 L-arginine + 25 L-threonine + 3 L-cysteine + L-tryptophan + 11 L-methionine + 51 L-leucine + 39 L-valine + 30 L-isoleucine + 45 L-lysine + 24 L-proline + 13 L-histidine + 28 L-phenylalanine + 16 L-tyrosine  (cytoplasm)

12041. KLMA_10673 folding into c
   KLMA 10673 peptide -> KLMA 10673 folding  (cytoplasm)

12042. KLMA_10673 Misfolding
   KLMA 10673 folding -> KLMA 10673 misfolding  (cytoplasm)

12043. KLMA_10673 Misfolding
   KLMA 10673 misfolding -> KLMA 10673 subunit  (cytoplasm)

12044. r_KLMA_10673_subunit_degradation
   214 ATP + 214 H2O + KLMA 10673 subunit -> 214 H+ + 214 ADP + 214 phosphate + 14 L-glycine + 8 L-serine + 13 L-glutamate + 8 L-glutamine + 10 L-aspartate + 3 L-alanine + 8 L-asparagine + 8 L-arginine + 5 L-threonine + 5 L-cysteine + L-tryptophan + 6 L-methionine + 13 L-leucine + 11 L-valine + 9 L-isoleucine + 17 L-lysine + 6 L-proline + 12 L-phenylalanine + 9 L-tyrosine  (cytoplasm)

12045. KLMA_10677 folding into c
   KLMA 10677 peptide -> KLMA 10677 folding  (cytoplasm)

12046. KLMA_10677 Misfolding
   KLMA 10677 folding -> KLMA 10677 misfolding  (cytoplasm)

12047. KLMA_10677 Misfolding
   KLMA 10677 misfolding -> KLMA 10677 subunit  (cytoplasm)

12048. r_KLMA_10677_subunit_degradation
   577 ATP + 577 H2O + KLMA 10677 subunit -> 577 H+ + 577 ADP + 577 phosphate + 42 L-glycine + 28 L-serine + 24 L-glutamate + 16 L-glutamine + 25 L-aspartate + 42 L-alanine + 18 L-asparagine + 11 L-arginine + 24 L-threonine + 3 L-tryptophan + 3 L-methionine + 38 L-leucine + 33 L-valine + 25 L-isoleucine + 28 L-lysine + 23 L-proline + 18 L-histidine + 28 L-phenylalanine + 16 L-tyrosine  (cytoplasm)

12049. KLMA_10678_Post_translation_PSTA_sec_RAC_complex
   KLMA 10678 peptide -> KLMA 10678 translocate 1  (cytoplasm)

12050. KLMA_10678_Post_translation_PSTA_sec_Ssa1_Ydj1_Snl1_complex
   ATP + H2O + KLMA 10678 translocate 1 -> H+ + ADP + phosphate + KLMA 10678 translocate 2  (cytoplasm)

12051. KLMA_10678_Post_translation_PSTA_sec_SEC61SEC63C_complex
   KLMA 10678 translocate 2 -> KLMA 10678 translocate 3  (cytoplasm)

12052. KLMA_10682 folding into c
   KLMA 10682 peptide -> KLMA 10682 folding  (cytoplasm)

12053. KLMA_10682 Misfolding
   KLMA 10682 folding -> KLMA 10682 misfolding  (cytoplasm)

12054. KLMA_10682 Misfolding
   KLMA 10682 misfolding -> KLMA 10682 subunit  (cytoplasm)

12055. r_KLMA_10682_subunit_degradation
   414 ATP + 414 H2O + KLMA 10682 subunit -> 414 H+ + 414 ADP + 414 phosphate + 28 L-glycine + 17 L-serine + 25 L-glutamate + 12 L-glutamine + 16 L-aspartate + 36 L-alanine + 10 L-asparagine + 9 L-arginine + 23 L-threonine + 4 L-cysteine + 2 L-tryptophan + 8 L-methionine + 24 L-leucine + 22 L-valine + 18 L-isoleucine + 23 L-lysine + 13 L-proline + 7 L-histidine + 11 L-phenylalanine + 12 L-tyrosine  (cytoplasm)

12056. KLMA_10683 folding into c
   KLMA 10683 peptide -> KLMA 10683 folding  (cytoplasm)

12057. KLMA_10683 Misfolding
   KLMA 10683 folding -> KLMA 10683 misfolding  (cytoplasm)

12058. KLMA_10683 Misfolding
   KLMA 10683 misfolding -> KLMA 10683 subunit  (cytoplasm)

12059. r_KLMA_10683_subunit_degradation
   427 ATP + 427 H2O + KLMA 10683 subunit -> 427 H+ + 427 ADP + 427 phosphate + 20 L-glycine + 14 L-serine + 27 L-glutamate + 12 L-glutamine + 18 L-aspartate + 19 L-alanine + 18 L-asparagine + 12 L-arginine + 16 L-threonine + 2 L-cysteine + 5 L-tryptophan + 3 L-methionine + 40 L-leucine + 23 L-valine + 23 L-isoleucine + 25 L-lysine + 17 L-proline + 8 L-histidine + 16 L-phenylalanine + 12 L-tyrosine  (cytoplasm)

12060. KLMA_10684 signal peptide recognition
   KLMA 10684 peptide -> KLMA 10684 translocate 1  (cytoplasm)

12061. KLMA_10684 signal peptide recognition
   KLMA 10684 translocate 1 -> KLMA 10684 translocate 2  (cytoplasm)

12062. Biding of KLMA_10684-SRPC-SRC to the translocator SEC61C SRCPC and SRC dissociation
   2 H2O + 2 GTP + KLMA 10684 translocate 2 -> H+ + 2 phosphate + 2 GDP + KLMA 10684 translocate 3  (cytoplasm)

12063. Biding of KLMA_10684-SRPC-SRC to the translocator SEC61C alternative SRCPC and SRC dissociation
   2 H2O + 2 GTP + KLMA 10684 translocate 2 -> H+ + 2 phosphate + 2 GDP + KLMA 10684 translocate 3  (cytoplasm)

12064. KLMA_10689_Post_translation_PSTB_sec_Sgt2_Get4_Get5_complex
   KLMA 10689 peptide -> KLMA 10689 translocate 1  (cytoplasm)

12065. KLMA_10689_Post_translation_PSTB_sec_Get3_complex
   ATP + H2O + KLMA 10689 translocate 1 -> H+ + ADP + phosphate + KLMA 10689 translocate 2  (cytoplasm)

12066. KLMA_10705 folding into c
   KLMA 10705 peptide -> KLMA 10705 folding  (cytoplasm)

12067. KLMA_10705 Misfolding
   KLMA 10705 folding -> KLMA 10705 misfolding  (cytoplasm)

12068. KLMA_10705 Misfolding
   KLMA 10705 misfolding -> KLMA 10705 subunit  (cytoplasm)